# Cardiolipin Biosynthesis CL(20:4(5Z,8Z,11Z,14Z)/22:5(4Z,7Z,10Z,13Z,16Z)/22:5(7Z,10Z,13Z,16Z,19Z)/16:0) (SMP0095222, PW096243)

Organism: Rattus norvegicus
Category: Metabolic

## Steps
1. NADH + Dihydroxyacetone phosphate + Hydrogen Ion => NAD + Glycerol 3-phosphate; catalyst: Glycerol-3-phosphate dehydrogenase [NAD(+)], cytoplasmic (Gpd1l)
2. Arachidonyl-CoA + Glycerol 3-phosphate => Coenzyme A + LPA(20:4(5Z,8Z,11Z,14Z)/0:0); catalyst: Glycerol-3-phosphate acyltransferase 2, mitochondrial (Gpat2)
3. Osbondoyl-CoA + LPA(20:4(5Z,8Z,11Z,14Z)/0:0) => Coenzyme A + PA(20:4(5Z,8Z,11Z,14Z)/22:5(4Z,7Z,10Z,13Z,16Z)); catalyst: 1-acylglycerol-3-phosphate O-acyltransferase 1
4. Transport: PA(20:4(5Z,8Z,11Z,14Z)/22:5(4Z,7Z,10Z,13Z,16Z)) [Mitochondrial Outer Membrane] => PA(20:4(5Z,8Z,11Z,14Z)/22:5(4Z,7Z,10Z,13Z,16Z)) [Mitochondrial Inner Membrane]
5. Cytidine triphosphate + PA(20:4(5Z,8Z,11Z,14Z)/22:5(4Z,7Z,10Z,13Z,16Z)) => Pyrophosphate + CDP-DG(20:4(5Z,8Z,11Z,14Z)/22:5(4Z,7Z,10Z,13Z,16Z)); catalyst: Phosphatidate cytidylyltransferase (Cds2); EC 2.7.7.41
6. Glycerol 3-phosphate + CDP-DG(20:4(5Z,8Z,11Z,14Z)/22:5(4Z,7Z,10Z,13Z,16Z)) => Cytidine monophosphate + PGP(20:4(5Z,8Z,11Z,14Z)/22:5(4Z,7Z,10Z,13Z,16Z)); catalyst: CDP-diacylglycerol--glycerol-3-phosphate 3-phosphatidyltransferase (Pgs1); EC 2.7.8.5
7. Water + PGP(20:4(5Z,8Z,11Z,14Z)/22:5(4Z,7Z,10Z,13Z,16Z)) => PG(20:4(5Z,8Z,11Z,14Z)/22:5(4Z,7Z,10Z,13Z,16Z)) + Phosphate; catalyst: Phosphatidylglycerophosphatase and protein-tyrosine phosphatase 1 (Ptpmt1)
8. PG(20:4(5Z,8Z,11Z,14Z)/22:5(4Z,7Z,10Z,13Z,16Z)) + CDP-DG(22:5(7Z,10Z,13Z,16Z,19Z)/16:0) => Cytidine monophosphate + CL(20:4(5Z,8Z,11Z,14Z)/22:5(4Z,7Z,10Z,13Z,16Z)/22:5(7Z,10Z,13Z,16Z,19Z)/16:0); catalyst: Cardiolipin synthase (CMP-forming) (Crls1)

## Linked pathways
Glycolysis via Dihydroxyacetone phosphate

## Proteins
Phosphatidate cytidylyltransferase (Cds2, G3V8W2); Phosphatidylglycerophosphatase and protein-tyrosine phosphatase 1 (Ptpmt1, G3V7B6); CDP-diacylglycerol--glycerol-3-phosphate 3-phosphatidyltransferase (Pgs1, D4A5W8); Cardiolipin synthase (CMP-forming) (Crls1, Q5U2V5); Glycerol-3-phosphate dehydrogenase [NAD(+)] (Gpd1l, D3ZAP9); Glycerol-3-phosphate acyltransferase 2, mitochondrial (Gpat2, D3ZI76); 1-acylglycerol-3-phosphate O-acyltransferase 1

## Metabolites
Arachidonyl-CoA; CDP-DG(20:4(5Z,8Z,11Z,14Z)/22:5(4Z,7Z,10Z,13Z,16Z)); CDP-DG(22:5(7Z,10Z,13Z,16Z,19Z)/16:0); CL(20:4(5Z,8Z,11Z,14Z)/22:5(4Z,7Z,10Z,13Z,16Z)/22:5(7Z,10Z,13Z,16Z,19Z)/16:0); Coenzyme A; Cytidine monophosphate; Cytidine triphosphate; Dihydroxyacetone phosphate; Glycerol 3-phosphate; Hydrogen Ion; LPA(20:4(5Z,8Z,11Z,14Z)/0:0); NAD; NADH; Osbondoyl-CoA; PA(20:4(5Z,8Z,11Z,14Z)/22:5(4Z,7Z,10Z,13Z,16Z)); PG(20:4(5Z,8Z,11Z,14Z)/22:5(4Z,7Z,10Z,13Z,16Z)); PGP(20:4(5Z,8Z,11Z,14Z)/22:5(4Z,7Z,10Z,13Z,16Z)); Phosphate; Pyrophosphate; Water

## Summary
Cardiolipin (CL) is an important component of the inner mitochondrial membrane where it constitutes about 20% of the total lipid composition. It is essential for the optimal function of numerous enzymes that are involved in mitochondrial energy metabolism (Wikipedia). Cardiolipin biosynthesis occurs mainly in the mitochondria, but there also exists an alternative synthesis route for CDP-diacylglycerol that takes place in the endoplasmic reticulum. This second route may supplement this pathway. All membrane-localized enzymes are coloured dark green in the image. First, dihydroxyacetone phosphate (or glycerone phosphate) from glycolysis is used by the cytosolic enzyme glycerol-3-phosphate dehydrogenase [NAD(+)] to synthesize sn-glycerol 3-phosphate. Second, the mitochondrial outer membrane enzyme glycerol-3-phosphate acyltransferase esterifies an acyl-group to the sn-1 position of sn-glycerol 3-phosphate to form 1-acyl-sn-glycerol 3-phosphate (lysophosphatidic acid or LPA). Third, the enzyme 1-acyl-sn-glycerol-3-phosphate acyltransferase converts LPA into phosphatidic acid (PA or 1,2-diacyl-sn-glycerol 3-phosphate) by esterifying an acyl-group to the sn-2 position of the glycerol backbone. PA is then transferred to the inner mitochondrial membrane to continue cardiolipin synthesis. Fourth, magnesium-dependent phosphatidate cytidylyltransferase catalyzes the conversion of PA into CDP-diacylglycerol. Fifth, CDP-diacylglycerol--glycerol-3-phosphate 3-phosphatidyltransferase synthesizes phosphatidylglycerophosphate (PGP). Sixth, phosphatidylglycerophosphatase and protein-tyrosine phosphatase dephosphorylates PGP to form phosphatidylglycerol (PG). Last, cardiolipin synthase catalyzes the synthesis of cardiolipin by transferring a phosphatidyl group from a second CDP-diacylglycerol to PG. It requires a divalent metal cation cofactor.